# Metabolic pathways - Chlamydia muridarum Nigg3 clone G28.38.1 (part 3 of 3)
KEGG pathway cmg01100
Organism: Chlamydia muridarum Nigg3 clone G28.38.1 (Prokaryotes > Bacteria > Chlamydiota > Chlamydia)
Projected from a reference pathway through KEGG orthologs, so not all of it need apply to this organism.

## Further reactions
- Dephospho-CoA <=> CoA. ATP + Dephospho-CoA <=> ADP + CoA (R00130, EC 2.7.1.24). Catalysed by dephospho-CoA kinase: NC81_03945.
- N-Acetyl-alpha-D-galactosamine 1-phosphate <=> UDP-N-acetyl-D-galactosamine. UTP + N-Acetyl-alpha-D-galactosamine 1-phosphate <=> Diphosphate + UDP-N-acetyl-D-galactosamine (R10183, EC 2.7.7.83). Catalysed by UDP-N-acetylglucosamine/UDP-N-acetylgalactosamine diphosphorylase: NC81_00465.
- L-Arginine <=> Agmatine. L-Arginine <=> Agmatine + CO2 (R00566, EC 4.1.1.19). Catalysed by arginine decarboxylase: NC81_03300.
- Sulfite <=> Hydrogen sulfide. Hydrogen sulfide + 3 NADP+ + 3 H2O <=> Sulfite + 3 NADPH + 3 H+ (R00858, EC 1.8.1.2). Catalysed by sulfite reductase (NADPH) flavoprotein alpha-component: NC81_03630.
- Dihydrolipoylprotein <=> Lipoylprotein. Dihydrolipoylprotein + NAD+ <=> Lipoylprotein + NADH + H+ (R03815, EC 1.8.1.4). Catalysed by dihydrolipoyl dehydrogenase: NC81_04290.
- Phenylpyruvate <=> L-Phenylalanine. L-Phenylalanine + 2-Oxoglutarate <=> Phenylpyruvate + L-Glutamate (R00694, EC 2.6.1.1). Catalysed by aspartate aminotransferase: NC81_00030.
- Starch <=> D-Glucose 1-phosphate. Starch + Orthophosphate <=> Amylose + D-Glucose 1-phosphate (R02111, EC 2.4.1.1). Catalysed by glycogen phosphorylase: NC81_02630; 4-alpha-glucanotransferase: NC81_01800.
- 2-Oxoadipate <=> Glutaryl-CoA. 2-Oxoadipate + CoA + NAD+ <=> Glutaryl-CoA + CO2 + NADH + H+ (R01933, EC 1.2.1.-). Catalysed by dihydrolipoyl dehydrogenase: NC81_04290; 2-oxoglutarate dehydrogenase E2 component (dihydrolipoamide succinyltransferase): NC81_01630, NC81_03445.
- Malonyl-[acyl-carrier protein] + Hexadecanoyl-[acp] <=> 3-Oxostearoyl-[acp]. Hexadecanoyl-[acp] + Malonyl-[acyl-carrier protein] <=> 3-Oxostearoyl-[acp] + Acyl-carrier protein + CO2 (R07762, EC 2.3.1.179). Catalysed by 3-oxoacyl-[acyl-carrier-protein] synthase II: NC81_00795.
- 3-Oxostearoyl-[acp] <=> (3R)-3-Hydroxyoctadecanoyl-[acyl-carrier protein]. 3-Oxostearoyl-[acp] + NADPH + H+ <=> (3R)-3-Hydroxyoctadecanoyl-[acyl-carrier protein] + NADP+ (R07763, EC 1.1.1.100). Catalysed by 3-oxoacyl-[acyl-carrier protein] reductase: NC81_02575.
- (3R)-3-Hydroxyoctadecanoyl-[acyl-carrier protein] <=> (2E)-Octadecenoyl-[acp]. (3R)-3-Hydroxyoctadecanoyl-[acyl-carrier protein] <=> (2E)-Octadecenoyl-[acp] + H2O (R07764, EC 2.3.1.-, 4.2.1.-). Catalysed by 3-hydroxyacyl-[acyl-carrier-protein] dehydratase: NC81_04155.
- (2E)-Octadecenoyl-[acp] <=> Octadecanoyl-[acyl-carrier protein]. (2E)-Octadecenoyl-[acp] + NADH + H+ <=> Octadecanoyl-[acyl-carrier protein] + NAD+ (R07765, EC 1.3.1.9). Catalysed by enoyl-[acyl-carrier protein] reductase I: NC81_01885.
- Octanoic acid <=> [Lipoyl-carrier protein E2]-N6-octanoyl-L-lysine. ATP + Octanoic acid + Lipoyl-carrier protein E2 <=> [Lipoyl-carrier protein E2]-N6-octanoyl-L-lysine + AMP + Diphosphate (R12429, EC 6.3.1.20). Catalysed by lipoate---protein ligase: NC81_02820, NC81_03985.
- CoA <=> Acyl-carrier protein. CoA + Apo-[acyl-carrier protein] <=> Adenosine 3',5'-bisphosphate + Acyl-carrier protein (R01625, EC 2.7.8.7). Catalysed by holo-[acyl-carrier protein] synthase: NC81_01865.
- (4R)-4-Hydroxy-2-oxoglutarate <=> L-erythro-4-Hydroxyglutamate. L-erythro-4-Hydroxyglutamate + 2-Oxoglutarate <=> (4R)-4-Hydroxy-2-oxoglutarate + L-Glutamate (R05052, EC 2.6.1.1). Catalysed by aspartate aminotransferase: NC81_00030.
- alpha-D-Ribose 1,2-cyclic phosphate 5-phosphate <=> D-Ribose 1,5-bisphosphate. alpha-D-Ribose 1,2-cyclic phosphate 5-phosphate + H2O <=> D-Ribose 1,5-bisphosphate (R10205, EC 3.1.4.55). Catalysed by phosphoribosyl 1,2-cyclic phosphate phosphodiesterase: NC81_03335.
- Pyruvate <=> Acetyl-CoA. Pyruvate + CoA + NAD+ <=> Acetyl-CoA + CO2 + NADH + H+ (R00209, EC 1.2.1.104). Catalysed by pyruvate dehydrogenase E1 component subunit alpha: NC81_02615; pyruvate dehydrogenase E1 component subunit beta: NC81_02620; dihydrolipoyl dehydrogenase: NC81_04290; pyruvate dehydrogenase E2 component (dihydrolipoyllysine-residue acetyltransferase): NC81_02625.
- L-Cysteate <=> 3-Sulfopyruvate. L-Cysteate + 2-Oxoglutarate <=> 3-Sulfopyruvate + L-Glutamate (R02433, EC 2.6.1.1). Catalysed by aspartate aminotransferase: NC81_00030.
- D-Alanine <=> D-Alanyl-D-alanine. ATP + 2 D-Alanine <=> ADP + Orthophosphate + D-Alanyl-D-alanine (R01150, EC 6.3.2.4). Catalysed by D-alanine-D-alanine ligase: NC81_00755.
- 3-Sulfinylpyruvate <=> 3-Sulfino-L-alanine. 3-Sulfino-L-alanine + 2-Oxoglutarate <=> 3-Sulfinylpyruvate + L-Glutamate (R02619, EC 2.6.1.1). Catalysed by aspartate aminotransferase: NC81_00030.
- L-Cysteine + [Enzyme]-cysteine <=> [Enzyme]-S-sulfanylcysteine. [Enzyme]-cysteine + L-Cysteine <=> [Enzyme]-S-sulfanylcysteine + L-Alanine (R07460, EC 2.8.1.7). Catalysed by cysteine desulfurase: NC81_00495, NC81_02680.
- Mercaptopyruvate <=> L-Cysteine. L-Cysteine + 2-Oxoglutarate <=> Mercaptopyruvate + Glutamate (R00896, EC 2.6.1.1). Catalysed by aspartate aminotransferase: NC81_00030.
- Phosphoenolpyruvate <=> Pyruvate. Nucleoside triphosphate + Pyruvate <=> NDP + Phosphoenolpyruvate (R02320, EC 2.7.1.40). Catalysed by pyruvate kinase: NC81_03085.
- 2-Oxoglutarate <=> Succinyl-CoA. 2-Oxoglutarate + CoA + NAD+ <=> Succinyl-CoA + CO2 + NADH + H+ (R08549, EC 1.2.1.105). Catalysed by 2-oxoglutarate dehydrogenase E1 component: NC81_01625; dihydrolipoyl dehydrogenase: NC81_04290; 2-oxoglutarate dehydrogenase E2 component (dihydrolipoamide succinyltransferase): NC81_01630, NC81_03445.
- Itaconate <=> Itaconyl-CoA. ATP + Itaconate + CoA <=> ADP + Orthophosphate + Itaconyl-CoA (R02404, EC 6.2.1.5). Catalysed by succinyl-CoA synthetase alpha subunit: NC81_01055; succinyl-CoA synthetase beta subunit: NC81_01050.
- D-Fructose 6-phosphate <=> D-Fructose 1,6-bisphosphate. Diphosphate + D-Fructose 6-phosphate <=> Orthophosphate + D-Fructose 1,6-bisphosphate (R00764, EC 2.7.1.90). Catalysed by diphosphate-dependent phosphofructokinase: NC81_02395.
- GDP <=> GTP. GTP + Pyruvate <=> GDP + Phosphoenolpyruvate (R00430, EC 2.7.1.40). Catalysed by pyruvate kinase: NC81_03085.
- Xanthosine 5'-phosphate <=> Xanthosine. Xanthosine 5'-phosphate + H2O <=> Xanthosine + Orthophosphate (R02719, EC 3.1.3.5). Catalysed by 5'/3'-nucleotidase: NC81_02470.
- dGTP <=> dGMP. dGTP + H2O <=> dGMP + Diphosphate (R01855, EC 3.6.1.-). Catalysed by XTP/dITP diphosphohydrolase: NC81_04540.
- Deoxyguanosine <=> dGMP. dGMP + H2O <=> Deoxyguanosine + Orthophosphate (R01968, EC 3.1.3.5). Catalysed by 5'/3'-nucleotidase: NC81_02470.
- Dihydrofolate <=> Folate. Dihydrofolate + NAD+ <=> Folate + NADH + H+ (R02235, EC 1.5.1.3). Catalysed by dihydrofolate reductase: NC81_04575.
- Folate <=> Tetrahydrofolate. Tetrahydrofolate + 2 NAD+ <=> Folate + 2 NADH + 2 H+ (R00937, EC 1.5.1.3). Catalysed by dihydrofolate reductase: NC81_04575.
- Folinic acid <=> 5,10-Methenyltetrahydrofolate. ATP + Folinic acid + H+ <=> ADP + Orthophosphate + 5,10-Methenyltetrahydrofolate (R02301, EC 6.3.3.2). Catalysed by 5-formyltetrahydrofolate cyclo-ligase: NC81_00095.
- Tetrahydrofolate <=> 10-Formyltetrahydrofolate. L-Methionyl-tRNA + 10-Formyltetrahydrofolate <=> Tetrahydrofolate + N-Formylmethionyl-tRNA (R03940, EC 2.1.2.9). Catalysed by methionyl-tRNA formyltransferase: NC81_04145.
- Folate <=> Tetrahydrofolate. Tetrahydrofolate + 2 NADP+ <=> Folate + 2 NADPH + 2 H+ (R00940, EC 1.5.1.3). Catalysed by dihydrofolate reductase: NC81_04575.
- Dihydrofolate <=> Folate. Dihydrofolate + NADP+ <=> Folate + NADPH + H+ (R02236, EC 1.5.1.3). Catalysed by dihydrofolate reductase: NC81_04575.
- AMP <=> Adenine. AMP + H2O <=> Adenine + D-Ribose 5-phosphate (R00182, EC 3.2.2.4). Catalysed by AMP nucleosidase: NC81_00695.
- Adenosine <=> Adenine. Adenosine + Orthophosphate <=> Adenine + alpha-D-Ribose 1-phosphate (R01561, EC 2.4.2.1). Catalysed by purine-nucleoside/S-methyl-5'-thioadenosine phosphorylase / adenosine deaminase: NC81_01635.
- dATP <=> dADP. dATP + Pyruvate <=> dADP + Phosphoenolpyruvate (R01138, EC 2.7.1.40). Catalysed by pyruvate kinase: NC81_03085.
- dADP <=> dAMP. ATP + dAMP <=> ADP + dADP (R01547, EC 2.7.4.3). Catalysed by adenylate kinase: NC81_02005.
- dAMP <=> Deoxyadenosine. dAMP + H2O <=> Deoxyadenosine + Orthophosphate (R02088, EC 3.1.3.5). Catalysed by 5'/3'-nucleotidase: NC81_02470.
- Dimethylallyl diphosphate <=> tRNA containing 6-isopentenyladenosine. Dimethylallyl diphosphate + tRNA adenine <=> Diphosphate + tRNA containing 6-isopentenyladenosine (R01122, EC 2.5.1.75). Catalysed by tRNA dimethylallyltransferase: NC81_00775.
- 3-Methyl-2-oxobutanoic acid <=> L-Valine. L-Valine + H2O + NAD+ <=> 3-Methyl-2-oxobutanoic acid + Ammonia + NADH + H+ (R01434, EC 1.4.1.9). Catalysed by leucine dehydrogenase: NC81_00810.
- 3-Methyl-2-oxobutanoic acid <=> [Dihydrolipoyllysine-residue (2-methylpropanoyl)transferase] S-(2-methylpropanoyl)dihydrolipoyllysine. 3-Methyl-2-oxobutanoic acid + Enzyme N6-(lipoyl)lysine <=> [Dihydrolipoyllysine-residue (2-methylpropanoyl)transferase] S-(2-methylpropanoyl)dihydrolipoyllysine + CO2 (R01701, EC 1.2.4.4). Catalysed by 2-oxoisovalerate dehydrogenase E1 component: NC81_03130.
- 2-Oxobutanoate <=> 2-(alpha-Hydroxypropyl)thiamine diphosphate. 2-Oxobutanoate + Thiamin diphosphate <=> 2-(alpha-Hydroxypropyl)thiamine diphosphate + CO2 (R10996, EC 1.2.4.4). Catalysed by 2-oxoisovalerate dehydrogenase E1 component: NC81_03130.
- 2-(alpha-Hydroxypropyl)thiamine diphosphate <=> Enzyme N6-(S-propyldihydrolipoyl)lysine. 2-(alpha-Hydroxypropyl)thiamine diphosphate + Enzyme N6-(lipoyl)lysine <=> Enzyme N6-(S-propyldihydrolipoyl)lysine + Thiamin diphosphate (R10997, EC 1.2.4.4). Catalysed by 2-oxoisovalerate dehydrogenase E1 component: NC81_03130.
- (S)-3-Methyl-2-oxopentanoic acid <=> L-Isoleucine. L-Isoleucine + NAD+ + H2O <=> (S)-3-Methyl-2-oxopentanoic acid + Ammonia + NADH + H+ (R02196, EC 1.4.1.9). Catalysed by leucine dehydrogenase: NC81_00810.
- (S)-3-Methyl-2-oxopentanoic acid <=> [Dihydrolipoyllysine-residue (2-methylpropanoyl)transferase] S-(2-methylbutanoyl)dihydrolipoyllysine. (S)-3-Methyl-2-oxopentanoic acid + Enzyme N6-(lipoyl)lysine <=> [Dihydrolipoyllysine-residue (2-methylpropanoyl)transferase] S-(2-methylbutanoyl)dihydrolipoyllysine + CO2 (R04225, EC 1.2.4.4). Catalysed by 2-oxoisovalerate dehydrogenase E1 component: NC81_03130.
- D-Fructose 1-phosphate <=> Glycerone phosphate. D-Fructose 1-phosphate <=> Glycerone phosphate + D-Glyceraldehyde (R02568, EC 4.1.2.13). Catalysed by fructose-bisphosphate aldolase, class I: NC81_02450.
- CTP <=> CMP. CTP + H2O <=> CMP + Diphosphate (R00515, EC 3.6.1.-). Catalysed by nucleoside triphosphate pyrophosphatase: NC81_03175.
- CMP <=> Cytidine. CMP + H2O <=> Cytidine + Orthophosphate (R00511, EC 3.1.3.5). Catalysed by 5'/3'-nucleotidase: NC81_02470.
- CDP <=> CMP. ATP + CMP <=> ADP + CDP (R00512, EC 2.7.4.25). Catalysed by CMP/dCMP kinase: NC81_03725.
- dCTP <=> dUTP. dCTP + H2O <=> dUTP + Ammonia (R02325, EC 3.5.4.13). Catalysed by dCTP deaminase: NC81_01550.
- dUDP <=> dUMP. ATP + dUMP <=> ADP + dUDP (R02098, EC 2.7.4.9). Catalysed by dTMP kinase: NC81_02300.
- L-Serine <=> 5,10-Methylenetetrahydromethanopterin. L-Serine + 5,6,7,8-Tetrahydromethanopterin <=> 5,10-Methylenetetrahydromethanopterin + Glycine + H2O (R09099, EC 2.1.2.1). Catalysed by glycine hydroxymethyltransferase: NC81_03615.
- Uroporphyrinogen I <=> Coproporphyrinogen I. Uroporphyrinogen I <=> Coproporphyrinogen I + 4 CO2 (R04972, EC 4.1.1.37). Catalysed by uroporphyrinogen decarboxylase: NC81_00655.
- UMP <=> UTP. UTP + H2O <=> UMP + Diphosphate (R00662, EC 3.6.1.-). Catalysed by nucleoside triphosphate pyrophosphatase: NC81_03175.
- UMP <=> Uridine. UMP + H2O <=> Uridine + Orthophosphate (R00963, EC 3.1.3.5). Catalysed by 5'/3'-nucleotidase: NC81_02470.
- UMP <=> Uracil. UMP + Diphosphate <=> Uracil + 5-Phospho-alpha-D-ribose 1-diphosphate (R00966, EC 2.4.2.9). Catalysed by uracil phosphoribosyltransferase: NC81_04230.
- Thiamin diphosphate <=> Thiamin triphosphate. Thiamin diphosphate + ADP <=> Thiamin triphosphate + AMP (R11319, EC 2.7.4.3). Catalysed by adenylate kinase: NC81_02005.
- 2-Polyprenyl-6-methoxy-1,4-benzoquinone <=> 2-Polyprenyl-3-methyl-6-methoxy-1,4-benzoquinone. 2-Polyprenyl-6-methoxy-1,4-benzoquinone + S-Adenosyl-L-methionine <=> 2-Polyprenyl-3-methyl-6-methoxy-1,4-benzoquinone + S-Adenosyl-L-homocysteine (R08774). Catalysed by demethylmenaquinone methyltransferase / 2-methoxy-6-polyprenyl-1,4-benzoquinol methylase: NC81_03595.
- Links Ubiquinol and Ubiquinone. 2 Ubiquinol + Oxygen + 4 H+ <=> 2 Ubiquinone + 2 H2O + 4 H+ (R11325, EC 7.1.1.7). Catalysed by cytochrome bd ubiquinol oxidase subunit I: NC81_01420; cytochrome bd ubiquinol oxidase subunit II: NC81_01425.
- meso-2,6-Diaminoheptanedioate <=> UDP-N-acetylmuramoyl-L-alanyl-gamma-D-glutamyl-meso-2,6-diaminopimelate. ATP + UDP-N-acetylmuramoyl-L-alanyl-D-glutamate + meso-2,6-Diaminoheptanedioate <=> ADP + Orthophosphate + UDP-N-acetylmuramoyl-L-alanyl-gamma-D-glutamyl-meso-2,6-diaminopimelate (R02788, EC 6.3.2.13). Catalysed by UDP-N-acetylmuramoyl-L-alanyl-D-glutamate--2,6-diaminopimelate ligase: NC81_02735.
- UDP-N-acetylmuramoyl-L-alanyl-gamma-D-glutamyl-meso-2,6-diaminopimelate <=> UDP-N-acetylmuramoyl-L-alanyl-D-glutamyl-6-carboxy-L-lysyl-D-alanyl-D-alanine. ATP + UDP-N-acetylmuramoyl-L-alanyl-gamma-D-glutamyl-meso-2,6-diaminopimelate + D-Alanyl-D-alanine <=> ADP + Orthophosphate + UDP-N-acetylmuramoyl-L-alanyl-D-glutamyl-6-carboxy-L-lysyl-D-alanyl-D-alanine (R04617, EC 6.3.2.10). Catalysed by UDP-N-acetylmuramoyl-tripeptide--D-alanyl-D-alanine ligase: NC81_00725.
- UDP-N-acetylmuramoyl-L-alanyl-D-glutamyl-6-carboxy-L-lysyl-D-alanyl-D-alanine <=> Undecaprenyl-diphospho-N-acetylmuramoyl-L-alanyl-D-glutamyl-meso-2,6-diaminopimeloyl-D-alanyl-D-alanine. UDP-N-acetylmuramoyl-L-alanyl-D-glutamyl-6-carboxy-L-lysyl-D-alanyl-D-alanine + di-trans,poly-cis-Undecaprenyl phosphate <=> UMP + Undecaprenyl-diphospho-N-acetylmuramoyl-L-alanyl-D-glutamyl-meso-2,6-diaminopimeloyl-D-alanyl-D-alanine (R05630, EC 2.7.8.13). Catalysed by phospho-N-acetylmuramoyl-pentapeptide-transferase: NC81_00730.
- Undecaprenyl-diphospho-N-acetylmuramoyl-L-alanyl-D-glutamyl-meso-2,6-diaminopimeloyl-D-alanyl-D-alanine <=> Undecaprenyl-diphospho-N-acetylmuramoyl-(N-acetylglucosamine)-L-alanyl-D-glutamyl-meso-2,6-diaminopimeloyl-D-alanyl-D-alanine. Undecaprenyl-diphospho-N-acetylmuramoyl-L-alanyl-D-glutamyl-meso-2,6-diaminopimeloyl-D-alanyl-D-alanine + UDP-N-acetyl-alpha-D-glucosamine <=> Undecaprenyl-diphospho-N-acetylmuramoyl-(N-acetylglucosamine)-L-alanyl-D-glutamyl-meso-2,6-diaminopimeloyl-D-alanyl-D-alanine + UDP (R05032, EC 2.4.1.227). Catalysed by UDP-N-acetylglucosamine--N-acetylmuramyl-(pentapeptide) pyrophosphoryl-undecaprenol N-acetylglucosamine transferase: NC81_00750.
- Nicotinate D-ribonucleotide <=> Nicotinate D-ribonucleoside. Nicotinate D-ribonucleotide + H2O <=> Nicotinate D-ribonucleoside + Orthophosphate (R03346, EC 3.1.3.5). Catalysed by 5'/3'-nucleotidase: NC81_02470.
- dGDP <=> dGTP. dGTP + Pyruvate <=> dGDP + Phosphoenolpyruvate (R01858, EC 2.7.1.40). Catalysed by pyruvate kinase: NC81_03085.
- dGDP <=> dGMP. ATP + dGMP <=> ADP + dGDP (R02090, EC 2.7.4.8). Catalysed by guanylate kinase: NC81_01505.
- dCDP <=> dCMP. ATP + dCMP <=> ADP + dCDP (R01665, EC 2.7.4.25). Catalysed by CMP/dCMP kinase: NC81_03725.
- 4-Methyl-2-oxopentanoate <=> L-Leucine. L-Leucine + H2O + NAD+ <=> 4-Methyl-2-oxopentanoate + Ammonia + NADH + H+ (R01088, EC 1.4.1.9). Catalysed by leucine dehydrogenase: NC81_00810.
- Links Enzyme N6-(lipoyl)lysine + 4-Methyl-2-oxopentanoate and [Dihydrolipoyllysine-residue (2-methylpropanoyl)transferase] S-(3-methylbutanoyl)dihydrolipoyllysine. 4-Methyl-2-oxopentanoate + Enzyme N6-(lipoyl)lysine <=> [Dihydrolipoyllysine-residue (2-methylpropanoyl)transferase] S-(3-methylbutanoyl)dihydrolipoyllysine + CO2 (R01702, EC 1.2.4.4). Catalysed by 2-oxoisovalerate dehydrogenase E1 component: NC81_03130.
- dTTP <=> dTMP. dTTP + H2O <=> dTMP + Diphosphate (R11323, EC 3.6.1.-). Catalysed by nucleoside triphosphate pyrophosphatase: NC81_03175.
- Thymidine <=> dTMP. dTMP + H2O <=> Thymidine + Orthophosphate (R01569, EC 3.1.3.5). Catalysed by 5'/3'-nucleotidase: NC81_02470.
- Biotin <=> Biotinyl-5'-AMP. ATP + Biotin <=> Diphosphate + Biotinyl-5'-AMP (R01074, EC 6.3.4.15). Catalysed by BirA family transcriptional regulator, biotin operon repressor / biotin---[acetyl-CoA-carboxylase] ligase: NC81_00515.
- Biotinyl-5'-AMP <=> Holo-[carboxylase]. Biotinyl-5'-AMP + Apo-[carboxylase] <=> AMP + Holo-[carboxylase] (R05145, EC 6.3.4.15). Catalysed by BirA family transcriptional regulator, biotin operon repressor / biotin---[acetyl-CoA-carboxylase] ligase: NC81_00515.
- Maltose <=> D-Glucose. Amylose + n D-Glucose <=> n Maltose (R05196, EC 2.4.1.25). Catalysed by 4-alpha-glucanotransferase: NC81_01800.
- Tetrahydrobiopterin <=> 7,8-Dihydrobiopterin. Tetrahydrobiopterin + NADP+ <=> 7,8-Dihydrobiopterin + NADPH + H+ (R11765, EC 1.5.1.3). Catalysed by dihydrofolate reductase: NC81_04575.
- Reduced FMN <=> Prenylated FMNH2. Dimethylallyl phosphate + Reduced FMN <=> Prenylated FMNH2 + Orthophosphate (R11225, EC 2.5.1.129). Catalysed by flavin prenyltransferase: NC81_02480.
- D-Tagatose 6-phosphate <=> D-Tagatose 1,6-bisphosphate. D-Tagatose 6-phosphate + ATP <=> D-Tagatose 1,6-bisphosphate + ADP (R03236, EC 2.7.1.11). Catalysed by 6-phosphofructokinase 1: NC81_02385.
- D-Tagatose 6-phosphate <=> D-Tagatose 1,6-bisphosphate. CTP + D-Tagatose 6-phosphate <=> CDP + D-Tagatose 1,6-bisphosphate (R03237, EC 2.7.1.11). Catalysed by 6-phosphofructokinase 1: NC81_02385.
- D-Tagatose 6-phosphate <=> D-Tagatose 1,6-bisphosphate. UTP + D-Tagatose 6-phosphate <=> UDP + D-Tagatose 1,6-bisphosphate (R03238, EC 2.7.1.11). Catalysed by 6-phosphofructokinase 1: NC81_02385.
- D-Tagatose 6-phosphate <=> D-Tagatose 1,6-bisphosphate. ITP + D-Tagatose 6-phosphate <=> IDP + D-Tagatose 1,6-bisphosphate (R03239, EC 2.7.1.11). Catalysed by 6-phosphofructokinase 1: NC81_02385.
- 3'-Phosphoadenylyl sulfate <=> Adenylyl sulfate. 3'-Phosphoadenylyl sulfate + H2O <=> Adenylyl sulfate + Orthophosphate (R00508, EC 3.1.3.7). Catalysed by 3'(2'), 5'-bisphosphate nucleotidase: NC81_00815.
- sn-Glycerol 3-phosphate <=> Glycerone phosphate. sn-Glycerol 3-phosphate + NAD+ <=> Glycerone phosphate + NADH + H+ (R00842, EC 1.1.1.94). Catalysed by glycerol-3-phosphate dehydrogenase (NAD(P)+): NC81_00460.
- sn-Glycerol 3-phosphate <=> Glycerone phosphate. sn-Glycerol 3-phosphate + NADP+ <=> Glycerone phosphate + NADPH + H+ (R00844, EC 1.1.1.94). Catalysed by glycerol-3-phosphate dehydrogenase (NAD(P)+): NC81_00460.
- CDP-diacylglycerol <=> Phosphatidylglycerophosphate. CDP-diacylglycerol + sn-Glycerol 3-phosphate <=> CMP + Phosphatidylglycerophosphate (R01801, EC 2.7.8.5). Catalysed by CDP-diacylglycerol---glycerol-3-phosphate 3-phosphatidyltransferase: NC81_00920, NC81_03965.
- Cardiolipin <=> Phosphatidylglycerol. 2 Phosphatidylglycerol <=> Cardiolipin + Glycerol (R07390, EC 2.7.8.-). Catalysed by cardiolipin synthase A/B: NC81_02155.
- D-Glucose 6-phosphate <=> D-Fructose 6-phosphate (R00771, EC 5.3.1.9). Catalysed by glucose-6-phosphate isomerase: NC81_03325.
- Cys-Gly <=> Glycine + L-Cysteine. Cys-Gly + H2O <=> L-Cysteine + Glycine (R00899, EC 3.4.11.1). Catalysed by leucyl aminopeptidase: NC81_01580.
- R-S-Cysteinylglycine <=> S-Substituted L-cysteine. R-S-Cysteinylglycine + H2O <=> S-Substituted L-cysteine + Glycine (R04951, EC 3.4.11.1). Catalysed by leucyl aminopeptidase: NC81_01580.
- ITP <=> IMP. ITP + H2O <=> IMP + Diphosphate (R00720, EC 3.6.1.66). Catalysed by XTP/dITP diphosphohydrolase: NC81_04540.
- ITP <=> IDP. ATP + IDP <=> ADP + ITP (R00722, EC 2.7.4.6). Catalysed by nucleoside-diphosphate kinase: NC81_03990.
- Acyl-[acyl-carrier protein] <=> trans-2,3-Dehydroacyl-[acyl-carrier protein]. Acyl-[acyl-carrier protein] + NADP+ <=> trans-2,3-Dehydroacyl-[acyl-carrier protein] + NADPH + H+ (R01404, EC 1.3.1.10). Catalysed by enoyl-[acyl-carrier protein] reductase I: NC81_01885.
- Deoxycytidine <=> dCMP. dCMP + H2O <=> Deoxycytidine + Orthophosphate (R01664, EC 3.1.3.5). Catalysed by 5'/3'-nucleotidase: NC81_02470.
- Nicotinamide-beta-riboside <=> Nicotinamide D-ribonucleotide. Nicotinamide D-ribonucleotide + H2O <=> Nicotinamide-beta-riboside + Orthophosphate (R02323, EC 3.1.3.5). Catalysed by 5'/3'-nucleotidase: NC81_02470.
- Deoxyuridine <=> dUMP. dUMP + H2O <=> Deoxyuridine + Orthophosphate (R02102, EC 3.1.3.5). Catalysed by 5'/3'-nucleotidase: NC81_02470.
- beta-D-Fructose 6-phosphate <=> alpha-D-Glucose 6-phosphate. alpha-D-Glucose 6-phosphate <=> beta-D-Fructose 6-phosphate (R02740, EC 5.3.1.9). Catalysed by glucose-6-phosphate isomerase: NC81_03325.
- 3-Oxoacyl-[acyl-carrier protein] <=> (3R)-3-Hydroxyacyl-[acyl-carrier protein]. (3R)-3-Hydroxyacyl-[acyl-carrier protein] + NADP+ <=> 3-Oxoacyl-[acyl-carrier protein] + NADPH + H+ (R02767, EC 1.1.1.100). Catalysed by 3-oxoacyl-[acyl-carrier protein] reductase: NC81_02575.
- (3R)-3-Hydroxyacyl-[acyl-carrier protein] <=> trans-2,3-Dehydroacyl-[acyl-carrier protein]. (3R)-3-Hydroxyacyl-[acyl-carrier protein] <=> trans-2,3-Dehydroacyl-[acyl-carrier protein] + H2O (R10208, EC 4.2.1.59). Catalysed by 3-hydroxyacyl-[acyl-carrier-protein] dehydratase: NC81_04155.
- UDP-N-acetylmuramoyl-L-alanine <=> UDP-N-acetylmuramoyl-L-alanyl-D-glutamate. ATP + UDP-N-acetylmuramoyl-L-alanine + D-Glutamate <=> ADP + Orthophosphate + UDP-N-acetylmuramoyl-L-alanyl-D-glutamate (R02783, EC 6.3.2.9). Catalysed by UDP-N-acetylmuramoylalanine--D-glutamate ligase: murD (NC81_00735).
- UDP-N-acetylmuramoyl-L-alanyl-gamma-D-glutamyl-L-lysine <=> UDPMurNAc(oyl-L-Ala-D-gamma-Glu-L-Lys-D-Ala-D-Ala). ATP + UDP-N-acetylmuramoyl-L-alanyl-gamma-D-glutamyl-L-lysine + D-Alanyl-D-alanine <=> ADP + Orthophosphate + UDPMurNAc(oyl-L-Ala-D-gamma-Glu-L-Lys-D-Ala-D-Ala) (R04573, EC 6.3.2.10). Catalysed by UDP-N-acetylmuramoyl-tripeptide--D-alanyl-D-alanine ligase: NC81_00725.
- UDPMurNAc(oyl-L-Ala-D-gamma-Glu-L-Lys-D-Ala-D-Ala) <=> MurAc(oyl-L-Ala-D-gamma-Glu-L-Lys-D-Ala-D-Ala)-diphospho-undecaprenol. UDPMurNAc(oyl-L-Ala-D-gamma-Glu-L-Lys-D-Ala-D-Ala) + di-trans,poly-cis-Undecaprenyl phosphate <=> UMP + MurAc(oyl-L-Ala-D-gamma-Glu-L-Lys-D-Ala-D-Ala)-diphospho-undecaprenol (R05629, EC 2.7.8.13). Catalysed by phospho-N-acetylmuramoyl-pentapeptide-transferase: NC81_00730.
- MurAc(oyl-L-Ala-D-gamma-Glu-L-Lys-D-Ala-D-Ala)-diphospho-undecaprenol <=> Undecaprenyl-diphospho-N-acetylmuramoyl-(N-acetylglucosamine)-L-alanyl-gamma-D-glutamyl-L-lysyl-D-alanyl-D-alanine. MurAc(oyl-L-Ala-D-gamma-Glu-L-Lys-D-Ala-D-Ala)-diphospho-undecaprenol + UDP-N-acetyl-alpha-D-glucosamine <=> Undecaprenyl-diphospho-N-acetylmuramoyl-(N-acetylglucosamine)-L-alanyl-gamma-D-glutamyl-L-lysyl-D-alanyl-D-alanine + UDP (R05662, EC 2.4.1.227). Catalysed by UDP-N-acetylglucosamine--N-acetylmuramyl-(pentapeptide) pyrophosphoryl-undecaprenol N-acetylglucosamine transferase: NC81_00750.
- XTP <=> Xanthosine 5'-phosphate. XTP + H2O <=> Xanthosine 5'-phosphate + Diphosphate (R02720, EC 3.6.1.66). Catalysed by XTP/dITP diphosphohydrolase: NC81_04540.
- 3'-AMP <=> Adenosine. 3'-AMP + H2O <=> Adenosine + Orthophosphate (R01562, EC 3.1.3.6). Catalysed by 5'/3'-nucleotidase: NC81_02470.
- 3'-UMP <=> Uridine. 3'-UMP + H2O <=> Uridine + Orthophosphate (R01877, EC 3.1.3.6). Catalysed by 5'/3'-nucleotidase: NC81_02470.
- L-Selenocysteine <=> L-Alanine + Hydrogen selenide. L-Selenocysteine + Reduced acceptor <=> Hydrogen selenide + L-Alanine + Acceptor (R03599, EC 4.4.1.16). Catalysed by cysteine desulfurase / selenocysteine lyase: NC81_00315.
- Glutaminyl-tRNA <=> L-Glutamyl-tRNA(Gln). Glutaminyl-tRNA + L-Glutamate + Orthophosphate + ADP <=> L-Glutamyl-tRNA(Gln) + L-Glutamine + ATP + H2O (R03905, EC 6.3.5.7). Catalysed by aspartyl-tRNA(Asn)/glutamyl-tRNA(Gln) amidotransferase subunit A: gatA (NC81_01370); aspartyl-tRNA(Asn)/glutamyl-tRNA(Gln) amidotransferase subunit B: NC81_01375; aspartyl-tRNA(Asn)/glutamyl-tRNA(Gln) amidotransferase subunit C: NC81_01365.
- 3'-CMP <=> Cytidine. 3'-CMP + H2O <=> Cytidine + Orthophosphate (R02370, EC 3.1.3.6). Catalysed by 5'/3'-nucleotidase: NC81_02470.
- L-Selenomethionine <=> Selenomethionyl-tRNA(Met). ATP + L-Selenomethionine + tRNA(Met) <=> AMP + Diphosphate + Selenomethionyl-tRNA(Met) (R04773, EC 6.1.1.10). Catalysed by methionyl-tRNA synthetase: NC81_01515.
- Guanosine 3'-phosphate <=> Guanosine. Guanosine 3'-phosphate + H2O <=> Guanosine + Orthophosphate (R02148, EC 3.1.3.6). Catalysed by 5'/3'-nucleotidase: NC81_02470.
- (R)-Lipoate <=> Lipoyl-AMP. ATP + (R)-Lipoate <=> Diphosphate + Lipoyl-AMP (R07770, EC 6.3.1.20). Catalysed by lipoate---protein ligase: NC81_02820, NC81_03985.
- (R)-Lipoate <=> Enzyme N6-(lipoyl)lysine. ATP + (R)-Lipoate + [Lipoyl-carrier protein]-L-lysine <=> Protein N6-(lipoyl)lysine + AMP + Diphosphate (R11143, EC 6.3.1.20). Catalysed by lipoate---protein ligase: NC81_02820, NC81_03985.
- H. pylori KDO2-lipid IVA <=> Stearoyl-KDO2-lipid IVA. Octadecanoyl-[acyl-carrier protein] + H. pylori KDO2-lipid IVA <=> Stearoyl-KDO2-lipid IVA + Acyl-carrier protein (R12193, EC 2.3.1.-). Catalysed by Kdo2-lipid IVA lauroyltransferase/acyltransferase: NC81_01405.
- Acyl-[acyl-carrier protein] <=> Acyl phosphate. Acyl-[acyl-carrier protein] + Orthophosphate <=> Acyl phosphate + Acyl-carrier protein (R12240, EC 2.3.1.274). Catalysed by phosphate acyltransferase: NC81_00995.
- (R)-Lipoate <=> Lipoylprotein. ATP + (R)-Lipoate + Glycine cleavage system H <=> Lipoylprotein + AMP + Diphosphate (R12433, EC 6.3.1.20). Catalysed by lipoate---protein ligase: NC81_02820, NC81_03985.
- Dihydrolipoate <=> Dihydrolipoyl-AMP. ATP + Dihydrolipoate <=> Dihydrolipoyl-AMP + Diphosphate (R12434). Catalysed by lipoate---protein ligase: NC81_02820, NC81_03985.
- Acyl-[acyl-carrier protein] + Malonyl-[acyl-carrier protein] <=> 3-Oxoacyl-[acyl-carrier protein] + CO2 + Acyl-carrier protein (R02768, EC 2.3.1.179). Catalysed by 3-oxoacyl-[acyl-carrier-protein] synthase II: NC81_00795.

## Other genes on the map
- NC81_02940: ATP synthase subunit A [K02117; EC 7.1.2.2, 7.2.2.1]
- NC81_02935: ATP synthase subunit beta [K02118]
- NC81_02930: ATP synthase subunit D [K02120]
- NC81_02950: ATP synthase subunit E [K02121]
- NC81_02925: ATP synthase subunit I [K02123]
- NC81_02920: ATP synthase subunit K [K02124]
- NC81_02745: penicillin-binding protein [K03587; EC 3.4.16.4]
- NC81_04260: D-alanyl-D-alanine carboxypeptidase [K07258; EC 3.4.16.4]

## Modules complete in this genome
- Shikimate pathway, phosphoenolpyruvate + erythrose-4P => chorismate (M00022)
- Guanine ribonucleotide biosynthesis, IMP => GDP,GTP (M00050)
- Pyrimidine ribonucleotide biosynthesis, UMP => UDP/UTP,CDP/CTP (M00052)
- Deoxyribonucleotide biosynthesis, ADP/GDP/CDP/UDP => dATP/dGTP/dCTP/dUTP (M00053)
- Citrate cycle, second carbon oxidation, 2-oxoglutarate => oxaloacetate (M00011)
- Glycolysis, core module involving three-carbon compounds (M00002)
- Pentose phosphate pathway (Pentose phosphate cycle) (M00004)
- Pentose phosphate pathway, oxidative phase, glucose-6P => ribulose-5P (M00006)
- Pentose phosphate pathway, non-oxidative phase, fructose-6P => ribose-5P (M00007)
- Heme biosynthesis, plants and bacteria, glutamate => heme (M00121)
- Fatty acid biosynthesis, initiation (M00082)
- Fatty acid biosynthesis, elongation (M00083)
- Pyruvate oxidation, pyruvate => acetyl-CoA (M00307)
- Phosphatidylethanolamine (PE) biosynthesis, PA => PS => PE (M00093)
- Tetrahydrofolate biosynthesis, mediated by ribA and trpF, GTP => THF (M00840)
- Glycogen biosynthesis, glucose-1P => glycogen/starch (M00854)
- UDP-GlcNAc biosynthesis, prokaryotes, Fru-6P => UDP-GlcNAc (M00909)
